One subsystem of SRR9220717.asm1 (Gibbons-Lab/2021_microbiome_course_data), a genome-scale metabolic model of an organism or community that the file does not name: 10 reactions and 8 genes.
The model file names no subsystems; reactions are grouped by the subsystem or pathway that their identifiers have in BiGG, VMH, KEGG or MetaCyc, so a group may be only a fragment of its pathway.

1. 6-phospho-beta-galactosidase
   H2O + Lactose-6-phosphate ⇌ D-Galactose 6-phosphate + Beta-D-Glucose  (cytosol)
   Genes: k141_141_284

2. ATP D-glucose 6-phosphotransferase
   ATP + Beta-D-Glucose → ADP + Beta D glucose 6 phosphate + H+  (cytosol)
   Genes: k141_195_199

3. Arbutin 6-phosphate glucohydrolase
   Arbutin 6-phosphate + H2O → Beta D glucose 6 phosphate + Hydroquinone  (cytosol)
   Genes: k141_141_84

4. Acetate CoA ligase AMP-forming
   Acetate + ATP → Acetyl adenylate + Diphosphate  (cytosol)
   Genes: k141_215_193

5. Acetyl adenylate CoA ligase AMP-forming
   Acetyl adenylate + Coenzyme A ⇌ Acetyl-CoA + AMP  (cytosol)
   Genes: k141_215_193

6. Hexokinase (D-glucose:ATP)
   ATP + D-Glucose → ADP + D-Glucose 6-phosphate + H+  (cytosol)
   Genes: k141_195_199

7. Hexokinase (D-fructose:ATP)
   ATP + D-Fructose → ADP + D-Fructose 6-phosphate + H+  (cytosol)
   Genes: k141_138_99

8. NAD synthase (nh3)
   ATP + Deamino-NAD+ + Ammonium → AMP + Nicotinamide adenine dinucleotide + Diphosphate + H+  (cytosol)
   Genes: k141_215_129

9. Ribokinase reversible
   ATP + D-Ribose → ADP + Alpha-D-Ribose 5-phosphate + H+  (cytosol)
   Genes: k141_112_87

10. Tagatose-6-phosphate kinase
   ATP + D-Tagatose 6-phosphate → ADP + D-Tagatose 1,6-biphosphate + H+  (cytosol)
   Genes: k141_138_101

Subsystem: Carbohydrate Metabolism